Glutamate metabolism in Klebsiella pneumoniae UHKPC81
Subsystem of AGORA2 Klebsiella pneumoniae UHKPC81, a genome-scale metabolic model of Klebsiella pneumoniae UHKPC81, version 2.01. It holds 12 reactions and 17 genes.
Reactions are grouped by the subsystem they have in other AGORA2 strains.

1. D-Glutamate hydro-lyase (cyclizing)
   D-Glutamate <-> 5-Oxo-D-proline + H2O  (cytoplasm)
   Genes: HK36_RS00845

2. glutamate racemase, EC 5.1.1.3
   D-Glutamate <-> L-glutamate  (cytoplasm)
   Genes: 1284812.3.4568.peg

3. L-Alanine Transaminase, EC 2.6.1.2
   2-Oxoglutarate + L-alanine <-> L-glutamate + Pyruvate  (cytoplasm)
   Genes: 1284812.3.2548.peg

4. ATP:L-glutamate 1-phosphotransferase
   ATP + L-glutamate + H+ <-> ADP + L-Glutamyl 1-phosphate  (cytoplasm)
   Genes: HK36_RS12260 or WP_020802242.1

5. Glutamine Synthetase, EC 6.3.1.2
   ATP + L-glutamate + Ammonium -> ADP + L-glutamine + H+ + phosphate  (cytoplasm)
   Genes: 1284812.3.4649_18.peg

6. glutaminase, EC 1.4.1.13, 1.4.7.1, 3.5.1.2, 3.5.1.38, 4.3.3.6, 6.3.4.2, 6.3.5.2, 6.3.5.4, 6.3.5.5
   L-glutamine + H2O -> L-glutamate + Ammonium  (cytoplasm)
   Genes: 1284812.3.3373.peg

7. Glutamate Decarboxylase, EC 4.1.1.15
   L-glutamate + H+ -> 4-Aminobutanoate + CO2  (cytoplasm)
   Genes: WP_004149805.1

8. 4-aminobutyrate transaminase, EC 2.6.1.19
   4-Aminobutanoate + 2-Oxoglutarate -> L-glutamate + Succinic semialdehyde  (cytoplasm)
   Genes: HK36_RS07240 or HK36_RS17110

9. L-Glutamate:NADP+ oxidoreductase (transaminating), EC 1.4.1.13
   2 L-glutamate + NADP+ <-> 2-Oxoglutarate + L-glutamine + H+ + NADPH  (cytoplasm)
   Genes: (HK36_RS15775 or HK36_RS28275) and (HK36_RS15780 or HK36_RS25005)

10. glutamate synthase (NADH2), EC 1.4.1.13
   2-Oxoglutarate + L-glutamine + H+ + NADH -> 2 L-glutamate + NAD+  (cytoplasm)
   Genes: 1284812.3.2018_2.peg or 1284812.3.2019_1.peg

11. 1-pyrroline-5-carboxylate dehydrogenase, EC 1.5.1.12
   1-Pyrroline-5-carboxylate + 2 H2O + NAD+ -> L-glutamate + H+ + NADH  (cytoplasm)
   Genes: HK36_RS25660

12. 1-pyrroline-5-carboxylate dehydrogenase, EC 1.5.1.12
   L-Glutamate 5-semialdehyde + H2O + NAD+ -> L-glutamate + 2 H+ + NADH  (cytoplasm)
   Genes: HK36_RS25660

Genes: HK36_RS07240, HK36_RS17110, 1284812.3.2548.peg, HK36_RS12260, WP_020802242.1, 1284812.3.4649_18.peg, WP_004149805.1, HK36_RS00845, 1284812.3.3373.peg, HK36_RS15775, HK36_RS28275, HK36_RS15780, HK36_RS25005, 1284812.3.4568.peg, 1284812.3.2018_2.peg, 1284812.3.2019_1.peg, HK36_RS25660